# Inactive pancreatic lipase-related protein 1 (gene PNLIPRP1, UniProt P54315, HMDBP00229); also called PL-RP1 (part 2 of 28)

Organism: Homo sapiens

## Associated metabolites
DG(20:5(5Z,8Z,11Z,14Z,17Z)/18:3(9Z,12Z,15Z)/0:0); DG(20:5(5Z,8Z,11Z,14Z,17Z)/18:4(6Z,9Z,12Z,15Z)/0:0); DG(20:5(5Z,8Z,11Z,14Z,17Z)/20:0/0:0); DG(20:5(5Z,8Z,11Z,14Z,17Z)/20:1(11Z)/0:0); DG(20:5(5Z,8Z,11Z,14Z,17Z)/20:2(11Z,14Z)/0:0); DG(20:5(5Z,8Z,11Z,14Z,17Z)/20:3(5Z,8Z,11Z)/0:0); DG(20:5(5Z,8Z,11Z,14Z,17Z)/20:3(8Z,11Z,14Z)/0:0); DG(20:5(5Z,8Z,11Z,14Z,17Z)/20:4(5Z,8Z,11Z,14Z)/0:0); DG(20:5(5Z,8Z,11Z,14Z,17Z)/20:4(8Z,11Z,14Z,17Z)/0:0); DG(20:5(5Z,8Z,11Z,14Z,17Z)/20:5(5Z,8Z,11Z,14Z,17Z)/0:0); DG(20:5(5Z,8Z,11Z,14Z,17Z)/22:0/0:0); DG(20:5(5Z,8Z,11Z,14Z,17Z)/22:1(13Z)/0:0); DG(20:5(5Z,8Z,11Z,14Z,17Z)/22:2(13Z,16Z)/0:0); DG(20:5(5Z,8Z,11Z,14Z,17Z)/22:4(7Z,10Z,13Z,16Z)/0:0); DG(20:5(5Z,8Z,11Z,14Z,17Z)/22:5(4Z,7Z,10Z,13Z,16Z)/0:0); DG(20:5(5Z,8Z,11Z,14Z,17Z)/22:5(7Z,10Z,13Z,16Z,19Z)/0:0); DG(20:5(5Z,8Z,11Z,14Z,17Z)/22:6(4Z,7Z,10Z,13Z,16Z,19Z)/0:0); DG(20:5(5Z,8Z,11Z,14Z,17Z)/24:0/0:0); DG(20:5(5Z,8Z,11Z,14Z,17Z)/24:1(15Z)/0:0); DG(22:0/14:0/0:0); DG(22:0/14:1(9Z)/0:0); DG(22:0/15:0/0:0); DG(22:0/16:0/0:0); DG(22:0/16:1(9Z)/0:0); DG(22:0/18:0/0:0); DG(22:0/18:1(11Z)/0:0); DG(22:0/18:1(9Z)/0:0); DG(22:0/18:2(9Z,12Z)/0:0); DG(22:0/18:3(6Z,9Z,12Z)/0:0); DG(22:0/18:3(9Z,12Z,15Z)/0:0); DG(22:0/18:4(6Z,9Z,12Z,15Z)/0:0); DG(22:0/20:0/0:0); DG(22:0/20:1(11Z)/0:0); DG(22:0/20:2(11Z,14Z)/0:0); DG(22:0/20:3(5Z,8Z,11Z)/0:0); DG(22:0/20:3(8Z,11Z,14Z)/0:0); DG(22:0/20:4(5Z,8Z,11Z,14Z)/0:0); DG(22:0/20:4(8Z,11Z,14Z,17Z)/0:0); DG(22:0/20:5(5Z,8Z,11Z,14Z,17Z)/0:0); DG(22:0/22:0/0:0); DG(22:0/22:1(13Z)/0:0); DG(22:0/22:2(13Z,16Z)/0:0); DG(22:0/22:4(7Z,10Z,13Z,16Z)/0:0); DG(22:0/22:5(4Z,7Z,10Z,13Z,16Z)/0:0); DG(22:0/22:5(7Z,10Z,13Z,16Z,19Z)/0:0); DG(22:0/22:6(4Z,7Z,10Z,13Z,16Z,19Z)/0:0); DG(22:0/24:0/0:0); DG(22:0/24:1(15Z)/0:0); DG(22:1(13Z)/14:0/0:0); DG(22:1(13Z)/14:1(9Z)/0:0); DG(22:1(13Z)/15:0/0:0); DG(22:1(13Z)/16:0/0:0); DG(22:1(13Z)/16:1(9Z)/0:0); DG(22:1(13Z)/18:0/0:0); DG(22:1(13Z)/18:1(11Z)/0:0); DG(22:1(13Z)/18:1(9Z)/0:0); DG(22:1(13Z)/18:2(9Z,12Z)/0:0); DG(22:1(13Z)/18:3(6Z,9Z,12Z)/0:0); DG(22:1(13Z)/18:3(9Z,12Z,15Z)/0:0); DG(22:1(13Z)/18:4(6Z,9Z,12Z,15Z)/0:0); DG(22:1(13Z)/20:0/0:0); DG(22:1(13Z)/20:1(11Z)/0:0); DG(22:1(13Z)/20:2(11Z,14Z)/0:0); DG(22:1(13Z)/20:3(5Z,8Z,11Z)/0:0); DG(22:1(13Z)/20:3(8Z,11Z,14Z)/0:0); DG(22:1(13Z)/20:4(5Z,8Z,11Z,14Z)/0:0); DG(22:1(13Z)/20:4(8Z,11Z,14Z,17Z)/0:0); DG(22:1(13Z)/20:5(5Z,8Z,11Z,14Z,17Z)/0:0); DG(22:1(13Z)/22:0/0:0); DG(22:1(13Z)/22:1(13Z)/0:0); DG(22:1(13Z)/22:2(13Z,16Z)/0:0); DG(22:1(13Z)/22:4(7Z,10Z,13Z,16Z)/0:0); DG(22:1(13Z)/22:5(4Z,7Z,10Z,13Z,16Z)/0:0); DG(22:1(13Z)/22:5(7Z,10Z,13Z,16Z,19Z)/0:0); DG(22:1(13Z)/22:6(4Z,7Z,10Z,13Z,16Z,19Z)/0:0); DG(22:1(13Z)/24:0/0:0); DG(22:1(13Z)/24:1(15Z)/0:0); DG(22:2(13Z,16Z)/14:0/0:0); DG(22:2(13Z,16Z)/14:1(9Z)/0:0); DG(22:2(13Z,16Z)/15:0/0:0); DG(22:2(13Z,16Z)/16:0/0:0); DG(22:2(13Z,16Z)/16:1(9Z)/0:0); DG(22:2(13Z,16Z)/18:0/0:0); DG(22:2(13Z,16Z)/18:1(11Z)/0:0); DG(22:2(13Z,16Z)/18:1(9Z)/0:0); DG(22:2(13Z,16Z)/18:2(9Z,12Z)/0:0); DG(22:2(13Z,16Z)/18:3(6Z,9Z,12Z)/0:0); DG(22:2(13Z,16Z)/18:3(9Z,12Z,15Z)/0:0); DG(22:2(13Z,16Z)/18:4(6Z,9Z,12Z,15Z)/0:0); DG(22:2(13Z,16Z)/20:0/0:0); DG(22:2(13Z,16Z)/20:1(11Z)/0:0); DG(22:2(13Z,16Z)/20:2(11Z,14Z)/0:0); DG(22:2(13Z,16Z)/20:3(5Z,8Z,11Z)/0:0); DG(22:2(13Z,16Z)/20:3(8Z,11Z,14Z)/0:0); DG(22:2(13Z,16Z)/20:4(5Z,8Z,11Z,14Z)/0:0); DG(22:2(13Z,16Z)/20:4(8Z,11Z,14Z,17Z)/0:0); DG(22:2(13Z,16Z)/20:5(5Z,8Z,11Z,14Z,17Z)/0:0); DG(22:2(13Z,16Z)/22:0/0:0); DG(22:2(13Z,16Z)/22:1(13Z)/0:0); DG(22:2(13Z,16Z)/22:2(13Z,16Z)/0:0); DG(22:2(13Z,16Z)/22:4(7Z,10Z,13Z,16Z)/0:0); DG(22:2(13Z,16Z)/22:5(4Z,7Z,10Z,13Z,16Z)/0:0); DG(22:2(13Z,16Z)/22:5(7Z,10Z,13Z,16Z,19Z)/0:0); DG(22:2(13Z,16Z)/22:6(4Z,7Z,10Z,13Z,16Z,19Z)/0:0); DG(22:2(13Z,16Z)/24:0/0:0); DG(22:2(13Z,16Z)/24:1(15Z)/0:0); DG(22:4(7Z,10Z,13Z,16Z)/14:0/0:0); DG(22:4(7Z,10Z,13Z,16Z)/14:1(9Z)/0:0); DG(22:4(7Z,10Z,13Z,16Z)/15:0/0:0); DG(22:4(7Z,10Z,13Z,16Z)/16:0/0:0); DG(22:4(7Z,10Z,13Z,16Z)/16:1(9Z)/0:0); DG(22:4(7Z,10Z,13Z,16Z)/18:0/0:0); DG(22:4(7Z,10Z,13Z,16Z)/18:1(11Z)/0:0); DG(22:4(7Z,10Z,13Z,16Z)/18:1(9Z)/0:0); DG(22:4(7Z,10Z,13Z,16Z)/18:2(9Z,12Z)/0:0); DG(22:4(7Z,10Z,13Z,16Z)/18:3(6Z,9Z,12Z)/0:0); DG(22:4(7Z,10Z,13Z,16Z)/18:3(9Z,12Z,15Z)/0:0); DG(22:4(7Z,10Z,13Z,16Z)/18:4(6Z,9Z,12Z,15Z)/0:0); DG(22:4(7Z,10Z,13Z,16Z)/20:0/0:0); DG(22:4(7Z,10Z,13Z,16Z)/20:1(11Z)/0:0); DG(22:4(7Z,10Z,13Z,16Z)/20:2(11Z,14Z)/0:0); DG(22:4(7Z,10Z,13Z,16Z)/20:3(5Z,8Z,11Z)/0:0); DG(22:4(7Z,10Z,13Z,16Z)/20:3(8Z,11Z,14Z)/0:0); DG(22:4(7Z,10Z,13Z,16Z)/20:4(5Z,8Z,11Z,14Z)/0:0); DG(22:4(7Z,10Z,13Z,16Z)/20:4(8Z,11Z,14Z,17Z)/0:0); DG(22:4(7Z,10Z,13Z,16Z)/20:5(5Z,8Z,11Z,14Z,17Z)/0:0); DG(22:4(7Z,10Z,13Z,16Z)/22:0/0:0); DG(22:4(7Z,10Z,13Z,16Z)/22:1(13Z)/0:0); DG(22:4(7Z,10Z,13Z,16Z)/22:2(13Z,16Z)/0:0); DG(22:4(7Z,10Z,13Z,16Z)/22:4(7Z,10Z,13Z,16Z)/0:0); DG(22:4(7Z,10Z,13Z,16Z)/22:5(4Z,7Z,10Z,13Z,16Z)/0:0); DG(22:4(7Z,10Z,13Z,16Z)/22:5(7Z,10Z,13Z,16Z,19Z)/0:0); DG(22:4(7Z,10Z,13Z,16Z)/22:6(4Z,7Z,10Z,13Z,16Z,19Z)/0:0); DG(22:4(7Z,10Z,13Z,16Z)/24:0/0:0); DG(22:4(7Z,10Z,13Z,16Z)/24:1(15Z)/0:0); DG(22:5(4Z,7Z,10Z,13Z,16Z)/14:0/0:0); DG(22:5(4Z,7Z,10Z,13Z,16Z)/14:1(9Z)/0:0); DG(22:5(4Z,7Z,10Z,13Z,16Z)/15:0/0:0); DG(22:5(4Z,7Z,10Z,13Z,16Z)/16:0/0:0); DG(22:5(4Z,7Z,10Z,13Z,16Z)/16:1(9Z)/0:0); DG(22:5(4Z,7Z,10Z,13Z,16Z)/18:0/0:0); DG(22:5(4Z,7Z,10Z,13Z,16Z)/18:1(11Z)/0:0); DG(22:5(4Z,7Z,10Z,13Z,16Z)/18:1(9Z)/0:0); DG(22:5(4Z,7Z,10Z,13Z,16Z)/18:2(9Z,12Z)/0:0); DG(22:5(4Z,7Z,10Z,13Z,16Z)/18:3(6Z,9Z,12Z)/0:0); DG(22:5(4Z,7Z,10Z,13Z,16Z)/18:3(9Z,12Z,15Z)/0:0); DG(22:5(4Z,7Z,10Z,13Z,16Z)/18:4(6Z,9Z,12Z,15Z)/0:0); DG(22:5(4Z,7Z,10Z,13Z,16Z)/20:0/0:0); DG(22:5(4Z,7Z,10Z,13Z,16Z)/20:1(11Z)/0:0); DG(22:5(4Z,7Z,10Z,13Z,16Z)/20:2(11Z,14Z)/0:0); DG(22:5(4Z,7Z,10Z,13Z,16Z)/20:3(5Z,8Z,11Z)/0:0); DG(22:5(4Z,7Z,10Z,13Z,16Z)/20:3(8Z,11Z,14Z)/0:0); DG(22:5(4Z,7Z,10Z,13Z,16Z)/20:4(5Z,8Z,11Z,14Z)/0:0); DG(22:5(4Z,7Z,10Z,13Z,16Z)/20:4(8Z,11Z,14Z,17Z)/0:0); DG(22:5(4Z,7Z,10Z,13Z,16Z)/20:5(5Z,8Z,11Z,14Z,17Z)/0:0); DG(22:5(4Z,7Z,10Z,13Z,16Z)/22:0/0:0); DG(22:5(4Z,7Z,10Z,13Z,16Z)/22:1(13Z)/0:0); DG(22:5(4Z,7Z,10Z,13Z,16Z)/22:2(13Z,16Z)/0:0); DG(22:5(4Z,7Z,10Z,13Z,16Z)/22:4(7Z,10Z,13Z,16Z)/0:0); DG(22:5(4Z,7Z,10Z,13Z,16Z)/22:5(4Z,7Z,10Z,13Z,16Z)/0:0); DG(22:5(4Z,7Z,10Z,13Z,16Z)/22:5(7Z,10Z,13Z,16Z,19Z)/0:0); DG(22:5(4Z,7Z,10Z,13Z,16Z)/22:6(4Z,7Z,10Z,13Z,16Z,19Z)/0:0); DG(22:5(4Z,7Z,10Z,13Z,16Z)/24:0/0:0); DG(22:5(4Z,7Z,10Z,13Z,16Z)/24:1(15Z)/0:0); DG(22:5(7Z,10Z,13Z,16Z,19Z)/14:0/0:0); DG(22:5(7Z,10Z,13Z,16Z,19Z)/14:1(9Z)/0:0); DG(22:5(7Z,10Z,13Z,16Z,19Z)/15:0/0:0); DG(22:5(7Z,10Z,13Z,16Z,19Z)/16:0/0:0); DG(22:5(7Z,10Z,13Z,16Z,19Z)/16:1(9Z)/0:0); DG(22:5(7Z,10Z,13Z,16Z,19Z)/18:0/0:0); DG(22:5(7Z,10Z,13Z,16Z,19Z)/18:1(11Z)/0:0); DG(22:5(7Z,10Z,13Z,16Z,19Z)/18:1(9Z)/0:0); DG(22:5(7Z,10Z,13Z,16Z,19Z)/18:2(9Z,12Z)/0:0); DG(22:5(7Z,10Z,13Z,16Z,19Z)/18:3(6Z,9Z,12Z)/0:0); DG(22:5(7Z,10Z,13Z,16Z,19Z)/18:3(9Z,12Z,15Z)/0:0); DG(22:5(7Z,10Z,13Z,16Z,19Z)/18:4(6Z,9Z,12Z,15Z)/0:0); DG(22:5(7Z,10Z,13Z,16Z,19Z)/20:0/0:0); DG(22:5(7Z,10Z,13Z,16Z,19Z)/20:1(11Z)/0:0); DG(22:5(7Z,10Z,13Z,16Z,19Z)/20:2(11Z,14Z)/0:0); DG(22:5(7Z,10Z,13Z,16Z,19Z)/20:3(5Z,8Z,11Z)/0:0); DG(22:5(7Z,10Z,13Z,16Z,19Z)/20:3(8Z,11Z,14Z)/0:0); DG(22:5(7Z,10Z,13Z,16Z,19Z)/20:4(5Z,8Z,11Z,14Z)/0:0); DG(22:5(7Z,10Z,13Z,16Z,19Z)/20:4(8Z,11Z,14Z,17Z)/0:0); DG(22:5(7Z,10Z,13Z,16Z,19Z)/20:5(5Z,8Z,11Z,14Z,17Z)/0:0); DG(22:5(7Z,10Z,13Z,16Z,19Z)/22:0/0:0); DG(22:5(7Z,10Z,13Z,16Z,19Z)/22:1(13Z)/0:0); DG(22:5(7Z,10Z,13Z,16Z,19Z)/22:2(13Z,16Z)/0:0); DG(22:5(7Z,10Z,13Z,16Z,19Z)/22:4(7Z,10Z,13Z,16Z)/0:0); DG(22:5(7Z,10Z,13Z,16Z,19Z)/22:5(4Z,7Z,10Z,13Z,16Z)/0:0); DG(22:5(7Z,10Z,13Z,16Z,19Z)/22:5(7Z,10Z,13Z,16Z,19Z)/0:0); DG(22:5(7Z,10Z,13Z,16Z,19Z)/22:6(4Z,7Z,10Z,13Z,16Z,19Z)/0:0); DG(22:5(7Z,10Z,13Z,16Z,19Z)/24:0/0:0); DG(22:5(7Z,10Z,13Z,16Z,19Z)/24:1(15Z)/0:0); DG(22:6(4Z,7Z,10Z,13Z,16Z,19Z)/14:0/0:0); DG(22:6(4Z,7Z,10Z,13Z,16Z,19Z)/14:1(9Z)/0:0); DG(22:6(4Z,7Z,10Z,13Z,16Z,19Z)/15:0/0:0); DG(22:6(4Z,7Z,10Z,13Z,16Z,19Z)/16:0/0:0); DG(22:6(4Z,7Z,10Z,13Z,16Z,19Z)/16:1(9Z)/0:0); DG(22:6(4Z,7Z,10Z,13Z,16Z,19Z)/18:0/0:0); DG(22:6(4Z,7Z,10Z,13Z,16Z,19Z)/18:1(11Z)/0:0); DG(22:6(4Z,7Z,10Z,13Z,16Z,19Z)/18:1(9Z)/0:0); DG(22:6(4Z,7Z,10Z,13Z,16Z,19Z)/18:2(9Z,12Z)/0:0); DG(22:6(4Z,7Z,10Z,13Z,16Z,19Z)/18:3(6Z,9Z,12Z)/0:0); DG(22:6(4Z,7Z,10Z,13Z,16Z,19Z)/18:3(9Z,12Z,15Z)/0:0); DG(22:6(4Z,7Z,10Z,13Z,16Z,19Z)/18:4(6Z,9Z,12Z,15Z)/0:0); DG(22:6(4Z,7Z,10Z,13Z,16Z,19Z)/20:0/0:0); DG(22:6(4Z,7Z,10Z,13Z,16Z,19Z)/20:1(11Z)/0:0); DG(22:6(4Z,7Z,10Z,13Z,16Z,19Z)/20:2(11Z,14Z)/0:0); DG(22:6(4Z,7Z,10Z,13Z,16Z,19Z)/20:3(5Z,8Z,11Z)/0:0); DG(22:6(4Z,7Z,10Z,13Z,16Z,19Z)/20:3(8Z,11Z,14Z)/0:0); DG(22:6(4Z,7Z,10Z,13Z,16Z,19Z)/20:4(5Z,8Z,11Z,14Z)/0:0); DG(22:6(4Z,7Z,10Z,13Z,16Z,19Z)/20:4(8Z,11Z,14Z,17Z)/0:0); DG(22:6(4Z,7Z,10Z,13Z,16Z,19Z)/20:5(5Z,8Z,11Z,14Z,17Z)/0:0); DG(22:6(4Z,7Z,10Z,13Z,16Z,19Z)/22:0/0:0); DG(22:6(4Z,7Z,10Z,13Z,16Z,19Z)/22:1(13Z)/0:0); DG(22:6(4Z,7Z,10Z,13Z,16Z,19Z)/22:2(13Z,16Z)/0:0); DG(22:6(4Z,7Z,10Z,13Z,16Z,19Z)/22:4(7Z,10Z,13Z,16Z)/0:0); DG(22:6(4Z,7Z,10Z,13Z,16Z,19Z)/22:5(4Z,7Z,10Z,13Z,16Z)/0:0); DG(22:6(4Z,7Z,10Z,13Z,16Z,19Z)/22:5(7Z,10Z,13Z,16Z,19Z)/0:0); DG(22:6(4Z,7Z,10Z,13Z,16Z,19Z)/22:6(4Z,7Z,10Z,13Z,16Z,19Z)/0:0); DG(22:6(4Z,7Z,10Z,13Z,16Z,19Z)/24:0/0:0); DG(22:6(4Z,7Z,10Z,13Z,16Z,19Z)/24:1(15Z)/0:0); DG(24:0/14:0/0:0); DG(24:0/14:1(9Z)/0:0); DG(24:0/15:0/0:0); DG(24:0/16:0/0:0); DG(24:0/16:1(9Z)/0:0); DG(24:0/18:0/0:0); DG(24:0/18:1(11Z)/0:0); DG(24:0/18:1(9Z)/0:0); DG(24:0/18:2(9Z,12Z)/0:0); DG(24:0/18:3(6Z,9Z,12Z)/0:0); DG(24:0/18:3(9Z,12Z,15Z)/0:0); DG(24:0/18:4(6Z,9Z,12Z,15Z)/0:0); DG(24:0/20:0/0:0); DG(24:0/20:1(11Z)/0:0); DG(24:0/20:2(11Z,14Z)/0:0); DG(24:0/20:3(5Z,8Z,11Z)/0:0); DG(24:0/20:3(8Z,11Z,14Z)/0:0); DG(24:0/20:4(5Z,8Z,11Z,14Z)/0:0); DG(24:0/20:4(8Z,11Z,14Z,17Z)/0:0); DG(24:0/20:5(5Z,8Z,11Z,14Z,17Z)/0:0); DG(24:0/22:0/0:0); DG(24:0/22:1(13Z)/0:0); DG(24:0/22:2(13Z,16Z)/0:0); DG(24:0/22:4(7Z,10Z,13Z,16Z)/0:0); DG(24:0/22:5(4Z,7Z,10Z,13Z,16Z)/0:0); DG(24:0/22:5(7Z,10Z,13Z,16Z,19Z)/0:0); DG(24:0/22:6(4Z,7Z,10Z,13Z,16Z,19Z)/0:0); DG(24:0/24:0/0:0); DG(24:0/24:1(15Z)/0:0); DG(24:1(15Z)/14:0/0:0); DG(24:1(15Z)/14:1(9Z)/0:0); DG(24:1(15Z)/15:0/0:0); DG(24:1(15Z)/16:0/0:0); DG(24:1(15Z)/16:1(9Z)/0:0); DG(24:1(15Z)/18:0/0:0); DG(24:1(15Z)/18:1(11Z)/0:0); DG(24:1(15Z)/18:1(9Z)/0:0); DG(24:1(15Z)/18:2(9Z,12Z)/0:0); DG(24:1(15Z)/18:3(6Z,9Z,12Z)/0:0); DG(24:1(15Z)/18:3(9Z,12Z,15Z)/0:0); DG(24:1(15Z)/18:4(6Z,9Z,12Z,15Z)/0:0); DG(24:1(15Z)/20:0/0:0); DG(24:1(15Z)/20:1(11Z)/0:0); DG(24:1(15Z)/20:2(11Z,14Z)/0:0); DG(24:1(15Z)/20:3(5Z,8Z,11Z)/0:0); DG(24:1(15Z)/20:3(8Z,11Z,14Z)/0:0); DG(24:1(15Z)/20:4(5Z,8Z,11Z,14Z)/0:0); DG(24:1(15Z)/20:4(8Z,11Z,14Z,17Z)/0:0); DG(24:1(15Z)/20:5(5Z,8Z,11Z,14Z,17Z)/0:0); DG(24:1(15Z)/22:0/0:0); DG(24:1(15Z)/22:1(13Z)/0:0); DG(24:1(15Z)/22:2(13Z,16Z)/0:0); DG(24:1(15Z)/22:4(7Z,10Z,13Z,16Z)/0:0); DG(24:1(15Z)/22:5(4Z,7Z,10Z,13Z,16Z)/0:0); DG(24:1(15Z)/22:5(7Z,10Z,13Z,16Z,19Z)/0:0); DG(24:1(15Z)/22:6(4Z,7Z,10Z,13Z,16Z,19Z)/0:0); DG(24:1(15Z)/24:0/0:0); DG(24:1(15Z)/24:1(15Z)/0:0); DG(O-16:0/18:0/0:0); TG(10:0/10:0/10:0); TG(16:0/16:0/16:0); TG(16:1(9Z)/16:1(9Z)/16:1(9Z)); TG(18:1(9Z)/18:1(9Z)/18:1(9Z)); TG(16:0/14:0/16:0); TG(16:0/14:0/16:1(9Z)); TG(16:0/14:0/18:0); TG(16:0/14:0/18:1(9Z)); TG(16:0/14:0/18:2(9Z,12Z)); TG(16:0/16:0/18:1(11Z)); TG(16:0/16:0/18:3(9Z,12Z,15Z)); TG(16:0/16:0/22:6(4Z,7Z,10Z,13Z,16Z,19Z)); TG(16:1(9Z)/14:0/16:1(9Z)); TG(16:1(9Z)/14:0/18:1(11Z)); TG(16:1(9Z)/14:0/18:1(9Z)); TG(16:1(9Z)/14:0/18:2(9Z,12Z)); TG(16:1(9Z)/16:0/18:1(11Z)); TG(16:1(9Z)/16:0/18:3(9Z,12Z,15Z)); TG(16:1(9Z)/18:0/18:1(11Z)); TG(18:0/14:0/16:1(9Z)); TG(18:0/14:0/18:0); TG(18:0/14:0/18:1(11Z)); TG(18:0/14:0/18:1(9Z)); TG(18:0/14:0/18:2(9Z,12Z)); TG(18:0/16:0/18:1(11Z)); TG(18:0/16:0/18:3(9Z,12Z,15Z)); TG(18:0/18:0/18:1(11Z)); TG(18:1(11Z)/14:0/18:1(11Z)); TG(18:1(11Z)/14:0/18:1(9Z)); TG(18:1(11Z)/14:0/18:2(9Z,12Z)); TG(18:1(11Z)/16:0/18:1(11Z)); TG(18:1(11Z)/16:0/18:1(9Z)); TG(18:1(11Z)/16:0/18:2(9Z,12Z)); TG(18:1(11Z)/16:0/18:3(9Z,12Z,15Z)); TG(18:1(11Z)/16:0/20:4(5Z,8Z,11Z,14Z)); TG(18:1(11Z)/16:1(9Z)/18:1(11Z)); TG(18:1(11Z)/16:1(9Z)/18:1(9Z)); TG(18:1(11Z)/16:1(9Z)/18:2(9Z,12Z)); TG(18:1(11Z)/18:0/18:1(11Z)); TG(18:1(11Z)/18:0/18:1(9Z)); TG(18:1(11Z)/18:0/18:2(9Z,12Z)); TG(18:1(9Z)/14:0/18:1(9Z)); TG(18:1(9Z)/14:0/18:2(9Z,12Z)); TG(18:1(9Z)/14:0/20:4(5Z,8Z,11Z,14Z)); TG(18:1(9Z)/16:0/18:3(9Z,12Z,15Z)); TG(18:1(9Z)/16:0/20:2(11Z,14Z)); TG(18:1(9Z)/16:0/20:5(5Z,8Z,11Z,14Z,17Z)); TG(18:1(9Z)/16:0/22:5(7Z,10Z,13Z,16Z,19Z)); TG(18:1(9Z)/16:0/22:6(4Z,7Z,10Z,13Z,16Z,19Z)); TG(18:1(9Z)/18:0/18:3(9Z,12Z,15Z)); TG(18:1(9Z)/18:1(11Z)/18:1(9Z)); TG(18:1(9Z)/18:1(11Z)/18:2(9Z,12Z)); TG(18:1(9Z)/18:1(9Z)/18:3(6Z,9Z,12Z)); TG(18:1(9Z)/18:1(9Z)/18:3(9Z,12Z,15Z)); TG(18:1(9Z)/18:1(9Z)/20:2(11Z,14Z)); TG(18:1(9Z)/18:1(9Z)/20:3(5Z,8Z,11Z)); TG(18:1(9Z)/18:1(9Z)/20:3(8Z,11Z,14Z)); TG(18:1(9Z)/18:1(9Z)/20:5(5Z,8Z,11Z,14Z,17Z)); TG(18:1(9Z)/18:1(9Z)/22:6(4Z,7Z,10Z,13Z,16Z,19Z)); TG(18:1(9Z)/18:1(9Z)/22:1(13Z)); TG(18:1(9Z)/18:1(9Z)/22:4(7Z,10Z,13Z,16Z)); TG(18:1(9Z)/18:1(9Z)/22:5(7Z,10Z,13Z,16Z,19Z)); TG(18:2(9Z,12Z)/16:0/22:5(7Z,10Z,13Z,16Z,19Z)); TG(18:2(9Z,12Z)/14:0/18:2(9Z,12Z)); TG(18:2(9Z,12Z)/14:0/18:3(9Z,12Z,15Z)); TG(18:2(9Z,12Z)/14:0/20:4(5Z,8Z,11Z,14Z)); TG(18:2(9Z,12Z)/16:0/18:3(9Z,12Z,15Z)); TG(18:2(9Z,12Z)/16:0/20:2(11Z,14Z)); TG(18:2(9Z,12Z)/16:0/20:5(5Z,8Z,11Z,14Z,17Z)); TG(18:2(9Z,12Z)/16:0/22:6(4Z,7Z,10Z,13Z,16Z,19Z)); TG(18:2(9Z,12Z)/18:0/18:3(9Z,12Z,15Z)); TG(18:2(9Z,12Z)/18:0/22:6(4Z,7Z,10Z,13Z,16Z,19Z)); TG(18:2(9Z,12Z)/18:1(11Z)/18:2(9Z,12Z)); TG(18:2(9Z,12Z)/18:1(11Z)/20:4(5Z,8Z,11Z,14Z)); TG(18:2(9Z,12Z)/18:1(9Z)/18:3(6Z,9Z,12Z)); TG(18:2(9Z,12Z)/18:1(9Z)/18:3(9Z,12Z,15Z)); TG(18:2(9Z,12Z)/18:1(9Z)/20:5(5Z,8Z,11Z,14Z,17Z)); TG(18:2(9Z,12Z)/18:1(9Z)/20:2(11Z,14Z)); TG(18:2(9Z,12Z)/18:1(9Z)/20:3(8Z,11Z,14Z)); TG(18:2(9Z,12Z)/18:1(9Z)/22:4(7Z,10Z,13Z,16Z)); TG(18:2(9Z,12Z)/18:1(9Z)/22:5(7Z,10Z,13Z,16Z,19Z)); TG(18:2(9Z,12Z)/18:1(9Z)/22:6(4Z,7Z,10Z,13Z,16Z,19Z)); TG(18:2(9Z,12Z)/18:2(9Z,12Z)/18:3(6Z,9Z,12Z)); TG(18:2(9Z,12Z)/18:2(9Z,12Z)/18:3(9Z,12Z,15Z)); TG(18:2(9Z,12Z)/18:2(9Z,12Z)/20:2(11Z,14Z)); TG(18:2(9Z,12Z)/18:2(9Z,12Z)/20:3(8Z,11Z,14Z)); TG(18:2(9Z,12Z)/18:2(9Z,12Z)/20:5(5Z,8Z,11Z,14Z,17Z)); TG(18:2(9Z,12Z)/18:2(9Z,12Z)/22:4(7Z,10Z,13Z,16Z)); TG(18:2(9Z,12Z)/18:2(9Z,12Z)/22:5(7Z,10Z,13Z,16Z,19Z)); TG(18:2(9Z,12Z)/18:2(9Z,12Z)/22:6(4Z,7Z,10Z,13Z,16Z,19Z)); TG(18:3(9Z,12Z,15Z)/14:0/18:3(9Z,12Z,15Z)); TG(18:3(9Z,12Z,15Z)/14:0/22:6(4Z,7Z,10Z,13Z,16Z,19Z)); TG(18:3(9Z,12Z,15Z)/16:0/18:3(9Z,12Z,15Z)); TG(18:3(9Z,12Z,15Z)/16:0/22:6(4Z,7Z,10Z,13Z,16Z,19Z)); TG(18:3(9Z,12Z,15Z)/18:0/18:3(9Z,12Z,15Z)); TG(18:3(9Z,12Z,15Z)/18:1(11Z)/18:3(9Z,12Z,15Z)); TG(18:3(9Z,12Z,15Z)/18:1(9Z)/18:3(9Z,12Z,15Z)); TG(18:3(9Z,12Z,15Z)/18:1(9Z)/20:5(5Z,8Z,11Z,14Z,17Z)); TG(18:3(9Z,12Z,15Z)/18:1(9Z)/22:5(7Z,10Z,13Z,16Z,19Z)); TG(18:3(9Z,12Z,15Z)/18:1(9Z)/22:6(4Z,7Z,10Z,13Z,16Z,19Z)); TG(18:3(9Z,12Z,15Z)/18:2(9Z,12Z)/18:3(9Z,12Z,15Z)); TG(18:3(9Z,12Z,15Z)/18:2(9Z,12Z)/20:5(5Z,8Z,11Z,14Z,17Z)); TG(18:3(9Z,12Z,15Z)/18:2(9Z,12Z)/22:5(7Z,10Z,13Z,16Z,19Z)); TG(18:3(9Z,12Z,15Z)/18:2(9Z,12Z)/22:6(4Z,7Z,10Z,13Z,16Z,19Z)); TG(18:3(9Z,12Z,15Z)/18:3(9Z,12Z,15Z)/22:5(7Z,10Z,13Z,16Z,19Z)); TG(18:3(9Z,12Z,15Z)/18:3(9Z,12Z,15Z)/22:6(4Z,7Z,10Z,13Z,16Z,19Z)); TG(18:3(9Z,12Z,15Z)/20:4(5Z,8Z,11Z,14Z)/18:3(9Z,12Z,15Z)); TG(18:3(9Z,12Z,15Z)/20:4(5Z,8Z,11Z,14Z)/20:5(5Z,8Z,11Z,14Z,17Z)); TG(18:3(9Z,12Z,15Z)/20:4(5Z,8Z,11Z,14Z)/22:5(7Z,10Z,13Z,16Z,19Z)); TG(18:3(9Z,12Z,15Z)/20:4(5Z,8Z,11Z,14Z)/22:6(4Z,7Z,10Z,13Z,16Z,19Z)); TG(20:4(5Z,8Z,11Z,14Z)/14:0/18:3(9Z,12Z,15Z)); TG(20:4(5Z,8Z,11Z,14Z)/14:0/20:4(5Z,8Z,11Z,14Z)); TG(20:4(5Z,8Z,11Z,14Z)/16:0/18:3(9Z,12Z,15Z)); TG(20:4(5Z,8Z,11Z,14Z)/16:0/22:6(4Z,7Z,10Z,13Z,16Z,19Z)); TG(20:4(5Z,8Z,11Z,14Z)/18:0/18:3(9Z,12Z,15Z)); TG(20:4(5Z,8Z,11Z,14Z)/18:1(11Z)/20:4(5Z,8Z,11Z,14Z)); TG(20:4(5Z,8Z,11Z,14Z)/18:1(9Z)/18:3(9Z,12Z,15Z)); TG(20:4(5Z,8Z,11Z,14Z)/18:1(9Z)/20:5(5Z,8Z,11Z,14Z,17Z)); TG(20:4(5Z,8Z,11Z,14Z)/18:1(9Z)/22:5(7Z,10Z,13Z,16Z,19Z)); TG(20:4(5Z,8Z,11Z,14Z)/18:1(9Z)/22:6(4Z,7Z,10Z,13Z,16Z,19Z)); TG(20:4(5Z,8Z,11Z,14Z)/18:2(9Z,12Z)/18:3(9Z,12Z,15Z)); TG(20:4(5Z,8Z,11Z,14Z)/18:2(9Z,12Z)/20:5(5Z,8Z,11Z,14Z,17Z)); TG(20:4(5Z,8Z,11Z,14Z)/18:2(9Z,12Z)/22:5(7Z,10Z,13Z,16Z,19Z)); TG(20:4(5Z,8Z,11Z,14Z)/18:2(9Z,12Z)/22:6(4Z,7Z,10Z,13Z,16Z,19Z)); TG(20:4(5Z,8Z,11Z,14Z)/20:4(5Z,8Z,11Z,14Z)/18:3(9Z,12Z,15Z)); TG(20:4(5Z,8Z,11Z,14Z)/20:4(5Z,8Z,11Z,14Z)/22:6(4Z,7Z,10Z,13Z,16Z,19Z)); TG(20:5(5Z,8Z,11Z,14Z,17Z)/18:1(9Z)/20:5(5Z,8Z,11Z,14Z,17Z)); TG(20:5(5Z,8Z,11Z,14Z,17Z)/18:1(9Z)/22:5(7Z,10Z,13Z,16Z,19Z)); TG(20:5(5Z,8Z,11Z,14Z,17Z)/18:1(9Z)/22:6(4Z,7Z,10Z,13Z,16Z,19Z)); TG(20:5(5Z,8Z,11Z,14Z,17Z)/18:2(9Z,12Z)/20:5(5Z,8Z,11Z,14Z,17Z)); TG(20:5(5Z,8Z,11Z,14Z,17Z)/18:2(9Z,12Z)/22:5(7Z,10Z,13Z,16Z,19Z)); TG(20:5(5Z,8Z,11Z,14Z,17Z)/18:2(9Z,12Z)/22:6(4Z,7Z,10Z,13Z,16Z,19Z)); TG(20:5(5Z,8Z,11Z,14Z,17Z)/18:3(9Z,12Z,15Z)/20:5(5Z,8Z,11Z,14Z,17Z)); TG(20:5(5Z,8Z,11Z,14Z,17Z)/18:3(9Z,12Z,15Z)/22:5(7Z,10Z,13Z,16Z,19Z)); TG(20:5(5Z,8Z,11Z,14Z,17Z)/18:3(9Z,12Z,15Z)/22:6(4Z,7Z,10Z,13Z,16Z,19Z)); TG(22:5(7Z,10Z,13Z,16Z,19Z)/16:0/22:5(7Z,10Z,13Z,16Z,19Z)); TG(22:5(7Z,10Z,13Z,16Z,19Z)/16:0/22:6(4Z,7Z,10Z,13Z,16Z,19Z)); TG(22:5(7Z,10Z,13Z,16Z,19Z)/18:1(9Z)/22:5(7Z,10Z,13Z,16Z,19Z)); TG(22:5(7Z,10Z,13Z,16Z,19Z)/18:1(9Z)/22:6(4Z,7Z,10Z,13Z,16Z,19Z)); TG(22:5(7Z,10Z,13Z,16Z,19Z)/18:2(9Z,12Z)/22:5(7Z,10Z,13Z,16Z,19Z)); TG(22:5(7Z,10Z,13Z,16Z,19Z)/18:2(9Z,12Z)/22:6(4Z,7Z,10Z,13Z,16Z,19Z)); TG(22:5(7Z,10Z,13Z,16Z,19Z)/18:3(9Z,12Z,15Z)/22:5(7Z,10Z,13Z,16Z,19Z)); TG(22:5(7Z,10Z,13Z,16Z,19Z)/18:3(9Z,12Z,15Z)/22:6(4Z,7Z,10Z,13Z,16Z,19Z)); TG(22:5(7Z,10Z,13Z,16Z,19Z)/20:4(5Z,8Z,11Z,14Z)/22:5(7Z,10Z,13Z,16Z,19Z)); TG(22:5(7Z,10Z,13Z,16Z,19Z)/20:4(5Z,8Z,11Z,14Z)/22:6(4Z,7Z,10Z,13Z,16Z,19Z)); TG(22:5(7Z,10Z,13Z,16Z,19Z)/20:5(5Z,8Z,11Z,14Z,17Z)/22:5(7Z,10Z,13Z,16Z,19Z)); TG(22:5(7Z,10Z,13Z,16Z,19Z)/20:5(5Z,8Z,11Z,14Z,17Z)/22:6(4Z,7Z,10Z,13Z,16Z,19Z)); TG(22:5(7Z,10Z,13Z,16Z,19Z)/22:5(7Z,10Z,13Z,16Z,19Z)/22:6(4Z,7Z,10Z,13Z,16Z,19Z)); TG(22:6(4Z,7Z,10Z,13Z,16Z,19Z)/16:1(9Z)/22:6(4Z,7Z,10Z,13Z,16Z,19Z)); TG(22:6(4Z,7Z,10Z,13Z,16Z,19Z)/18:0/22:6(4Z,7Z,10Z,13Z,16Z,19Z)); TG(22:6(4Z,7Z,10Z,13Z,16Z,19Z)/18:2(9Z,12Z)/22:6(4Z,7Z,10Z,13Z,16Z,19Z)); TG(22:6(4Z,7Z,10Z,13Z,16Z,19Z)/18:3(9Z,12Z,15Z)/22:6(4Z,7Z,10Z,13Z,16Z,19Z)); TG(22:6(4Z,7Z,10Z,13Z,16Z,19Z)/20:4(5Z,8Z,11Z,14Z)/22:6(4Z,7Z,10Z,13Z,16Z,19Z)); TG(22:6(4Z,7Z,10Z,13Z,16Z,19Z)/20:5(5Z,8Z,11Z,14Z,17Z)/22:6(4Z,7Z,10Z,13Z,16Z,19Z)); TG(22:6(4Z,7Z,10Z,13Z,16Z,19Z)/22:5(7Z,10Z,13Z,16Z,19Z)/22:6(4Z,7Z,10Z,13Z,16Z,19Z)); TG(22:6(4Z,7Z,10Z,13Z,16Z,19Z)/22:6(4Z,7Z,10Z,13Z,16Z,19Z)/22:6(4Z,7Z,10Z,13Z,16Z,19Z)); TG(8:0/8:0/8:0); TG(15:0/16:0/20:2(11Z,14Z)); TG(15:0/16:0/20:3(8Z,11Z,14Z)); TG(15:0/16:0/20:4(5Z,8Z,11Z,14Z)); TG(15:0/18:0/18:2(9Z,12Z)); TG(15:0/18:0/18:3(9Z,12Z,15Z)); TG(15:0/18:1(9Z)/16:0); TG(15:0/18:1(9Z)/16:1(9Z)); TG(15:0/18:1(9Z)/18:1(9Z)); TG(15:0/18:1(9Z)/18:2(9Z,12Z)); TG(15:0/18:1(9Z)/18:3(9Z,12Z,15Z)); TG(15:0/18:2(9Z,12Z)/16:0); TG(15:0/18:2(9Z,12Z)/18:2(9Z,12Z)); TG(15:0/20:0/14:1(9Z)); TG(15:0/20:1(11Z)/14:0); DG(O-18:0/2:0/0:0); Tridecanoic acid; Myristic acid; Palmitic acid; Heptadecanoyl CoA; Stearic acid; Arachidonic acid; Arachidic acid; Heptadecanoic acid; Pentadecanoic acid; TG(14:0/14:0/14:0); TG(14:0/14:0/15:0); TG(14:0/14:0/16:0); TG(14:0/14:0/18:0); TG(14:0/14:0/20:0); TG(14:0/14:0/22:0); TG(14:0/14:0/24:0); TG(14:0/14:0/14:1(9Z)); TG(14:0/14:0/16:1(9Z)); TG(14:0/14:0/18:1(11Z)); TG(14:0/14:0/18:1(9Z)); TG(14:0/14:0/20:1(11Z)); TG(14:0/14:0/20:3(5Z,8Z,11Z)); TG(14:0/14:0/22:1(13Z)); TG(14:0/14:0/24:1(15Z)); TG(14:0/14:0/18:2(9Z,12Z)); TG(14:0/14:0/18:3(6Z,9Z,12Z)); TG(14:0/14:0/20:2n6); TG(14:0/14:0/20:3n6); TG(14:0/14:0/20:4(5Z,8Z,11Z,14Z)); TG(14:0/14:0/22:2(13Z,16Z)); TG(14:0/14:0/22:4(7Z,10Z,13Z,16Z)); TG(14:0/14:0/22:5(4Z,7Z,10Z,13Z,16Z)); TG(14:0/14:0/18:3(9Z,12Z,15Z)); TG(14:0/14:0/18:4(6Z,9Z,12Z,15Z)); TG(14:0/14:0/20:4(8Z,11Z,14Z,17Z)); TG(14:0/14:0/20:5(5Z,8Z,11Z,14Z,17Z)); TG(14:0/14:0/22:5(7Z,10Z,13Z,16Z,19Z)); TG(14:0/14:0/22:6(4Z,7Z,10Z,13Z,16Z,19Z)); TG(14:0/14:0/O-18:0); TG(14:0/15:0/14:0); TG(14:0/15:0/15:0); TG(14:0/15:0/16:0); TG(14:0/15:0/18:0); TG(14:0/15:0/20:0); TG(14:0/15:0/22:0); TG(14:0/15:0/24:0); TG(14:0/15:0/14:1(9Z)); TG(14:0/15:0/16:1(9Z)); TG(14:0/15:0/18:1(11Z)); TG(14:0/15:0/18:1(9Z)); TG(14:0/15:0/20:1(11Z)); TG(14:0/15:0/20:3(5Z,8Z,11Z)); TG(14:0/15:0/22:1(13Z)); TG(14:0/15:0/24:1(15Z)); TG(14:0/15:0/18:2(9Z,12Z)); TG(14:0/15:0/18:3(6Z,9Z,12Z)); TG(14:0/15:0/20:2n6); TG(14:0/15:0/20:3n6); TG(14:0/15:0/20:4(5Z,8Z,11Z,14Z)); TG(14:0/15:0/22:2(13Z,16Z)); TG(14:0/15:0/22:4(7Z,10Z,13Z,16Z)); TG(14:0/15:0/22:5(4Z,7Z,10Z,13Z,16Z)); TG(14:0/15:0/18:3(9Z,12Z,15Z)); TG(14:0/15:0/18:4(6Z,9Z,12Z,15Z)); TG(14:0/15:0/20:4(8Z,11Z,14Z,17Z)); TG(14:0/15:0/20:5(5Z,8Z,11Z,14Z,17Z)); TG(14:0/15:0/22:5(7Z,10Z,13Z,16Z,19Z)); TG(14:0/15:0/22:6(4Z,7Z,10Z,13Z,16Z,19Z)); TG(14:0/15:0/O-18:0); TG(14:0/16:0/14:0); TG(14:0/16:0/15:0); TG(14:0/16:0/16:0); TG(14:0/16:0/18:0); TG(14:0/16:0/20:0); TG(14:0/16:0/22:0); TG(14:0/16:0/24:0); TG(14:0/16:0/14:1(9Z)); TG(14:0/16:0/16:1(9Z)); TG(14:0/16:0/18:1(11Z)); TG(14:0/16:0/18:1(9Z)); TG(14:0/16:0/20:1(11Z)); TG(14:0/16:0/20:3(5Z,8Z,11Z)); TG(14:0/16:0/22:1(13Z)); TG(14:0/16:0/24:1(15Z)); TG(14:0/16:0/18:2(9Z,12Z)); TG(14:0/16:0/18:3(6Z,9Z,12Z)); TG(14:0/16:0/20:2n6); TG(14:0/16:0/20:3n6); TG(14:0/16:0/20:4(5Z,8Z,11Z,14Z)); TG(14:0/16:0/22:2(13Z,16Z)); TG(14:0/16:0/22:4(7Z,10Z,13Z,16Z)); TG(14:0/16:0/22:5(4Z,7Z,10Z,13Z,16Z)); TG(14:0/16:0/18:3(9Z,12Z,15Z)); TG(14:0/16:0/18:4(6Z,9Z,12Z,15Z)); TG(14:0/16:0/20:4(8Z,11Z,14Z,17Z)); TG(14:0/16:0/20:5(5Z,8Z,11Z,14Z,17Z)); TG(14:0/16:0/22:5(7Z,10Z,13Z,16Z,19Z)); TG(14:0/16:0/22:6(4Z,7Z,10Z,13Z,16Z,19Z)); TG(14:0/16:0/O-18:0); TG(14:0/18:0/14:0); TG(14:0/18:0/15:0); TG(14:0/18:0/16:0); TG(14:0/18:0/18:0); TG(14:0/18:0/20:0); TG(14:0/18:0/22:0); TG(14:0/18:0/24:0); TG(14:0/18:0/14:1(9Z)); TG(14:0/18:0/16:1(9Z)); TG(14:0/18:0/18:1(11Z)); TG(14:0/18:0/18:1(9Z)); TG(14:0/18:0/20:1(11Z)); TG(14:0/18:0/20:3(5Z,8Z,11Z)); TG(14:0/18:0/22:1(13Z)); TG(14:0/18:0/24:1(15Z)); TG(14:0/18:0/18:2(9Z,12Z)); TG(14:0/18:0/18:3(6Z,9Z,12Z)); TG(14:0/18:0/20:2n6); TG(14:0/18:0/20:3n6); TG(14:0/18:0/20:4(5Z,8Z,11Z,14Z)); TG(14:0/18:0/22:2(13Z,16Z)); TG(14:0/18:0/22:4(7Z,10Z,13Z,16Z)); TG(14:0/18:0/22:5(4Z,7Z,10Z,13Z,16Z)); TG(14:0/18:0/18:3(9Z,12Z,15Z)); TG(14:0/18:0/18:4(6Z,9Z,12Z,15Z)); TG(14:0/18:0/20:4(8Z,11Z,14Z,17Z)); TG(14:0/18:0/20:5(5Z,8Z,11Z,14Z,17Z)); TG(14:0/18:0/22:5(7Z,10Z,13Z,16Z,19Z)); TG(14:0/18:0/22:6(4Z,7Z,10Z,13Z,16Z,19Z)); TG(14:0/18:0/O-18:0); TG(14:0/20:0/14:0); TG(14:0/20:0/15:0); TG(14:0/20:0/16:0); TG(14:0/20:0/18:0); TG(14:0/20:0/20:0); TG(14:0/20:0/22:0); TG(14:0/20:0/24:0); TG(14:0/20:0/14:1(9Z)); TG(14:0/20:0/16:1(9Z)); TG(14:0/20:0/18:1(11Z)); TG(14:0/20:0/18:1(9Z)); TG(14:0/20:0/20:1(11Z)); TG(14:0/20:0/20:3(5Z,8Z,11Z)); TG(14:0/20:0/22:1(13Z)); TG(14:0/20:0/24:1(15Z)); TG(14:0/20:0/18:2(9Z,12Z)); TG(14:0/20:0/18:3(6Z,9Z,12Z)); TG(14:0/20:0/20:2n6)